AGORA2 Escherichia coli KTE83: Aminobenzoate degradation
Organism: Escherichia coli KTE83
6 reactions and 8 genes.

1. 4 hydroxybenzoate carboxy lyase phenol forming (4HBZCL)
   4-hydroxybenzoate + H+ <-> CO2 + Phenol  (cytosol)
   Genes: A1W1_RS23470

2. 4-Nitrophenyl phosphate phosphohydrolase (4NTPPH2), EC 3.1.3.1, 3.1.3.2, 3.1.3.41
   4-nitrophenyl phosphate(2-) + H2O -> H+ + phosphate + 4-Hydroxynitrobenzene, p-Nitrophenol  (cytosol)
   Genes: (A1W1_RS19945 or WP_000814390.1) or WP_000114248.1

3. ATP:anthranilate N-adenylyltransferase (AAT)
   anthranilate + ATP <-> N-Adenylylanthranilate + Diphosphate  (cytosol)
   Genes: A1W1_RS21295

4. 4-aminobenzoate,NADPH:oxygen oxidoreductase (1-hydroxylating, decarboxylating) (ABZOOR)
   4-Aminobenzoate + 2 H+ + NADPH + O2 -> 4-Aminophenol + CO2 + H2O + NADP+  (cytosol)
   Genes: A1W1_RS22390 or WP_001175460.1

5. 4-aminobenzoate,NADH:oxygen oxidoreductase (1-hydroxylating, decarboxylating) (ABZOR)
   4-Aminobenzoate + 2 H+ + NADH + O2 -> 4-Aminophenol + CO2 + H2O + NAD+  (cytosol)
   Genes: A1W1_RS22390 or WP_001175460.1

6. Acylamide aminohydrolase (BZAMAH), EC 3.5.1.4
   Benzamide + H2O -> benzoate + Ammonium  (cytosol)
   Genes: A1W1_RS20825